Lactobacillus plantarum WJL (Tjmoutinho/Lactobacillus): Lysine biosynthesis
Organism: Lactiplantibacillus plantarum WJL
7 reactions and 4 genes.
The model file names no subsystems; reactions are grouped by the subsystem or pathway that their identifiers have in BiGG, VMH, KEGG or MetaCyc, so a group may be only a fragment of its pathway.

1. N6-Acetyl-LL-2,6-diaminoheptanedioate amidohydrolase (rxn01972_c), EC 3.5.1.47
   H2O + N-acetyl-LL-2,6-diaminopimelate ⇌ Acetate + LL-2,6-Diaminopimelate  (cytosol)
   Genes: 1350466_._4_._peg_._1009

2. LL-2,6-Diaminoheptanedioate 2-epimerase (rxn01974_c), EC 5.1.1.7
   LL-2,6-Diaminopimelate ⇌ meso-2,6-Diaminopimelate  (cytosol)
   Genes: 1350466_._4_._peg_._935

3. meso-2,6-diaminoheptanedioate carboxy-lyase (L-lysine-forming) (rxn00313_c), EC 4.1.1.20
   H+ + meso-2,6-Diaminopimelate ⇌ CO2 + L-Lysine  (cytosol)
   Genes: 1350466_._4_._peg_._540

4. UDP-N-acetylmuramoyl-L-alanyl-D-glutamate:(L)-meso-2,6-diaminoheptanedioate gamma-ligase (ADP-forming) (rxn02011_c), EC 6.3.2.13
   ATP + meso-2,6-Diaminopimelate + UDP-N-acetylmuramoyl-L-alanyl-D-glutamate → ADP + Phosphate + H+ + UDP-N-acetylmuramoyl-L-alanyl-D-gamma-glutamyl-meso-2-6-diaminopimelate  (cytosol)

5. UDP-N-acetylmuramoyl-L-alanyl-D-glutamyl-meso-2,6-diaminoheptanedioate:D-alanyl-D-alanine ligase(ADP-forming) (rxn03164_c), EC 6.3.2.10, 6.3.2.15
   ATP + Ala-Ala + UDP-N-acetylmuramoyl-L-alanyl-D-gamma-glutamyl-meso-2-6-diaminopimelate → ADP + Phosphate + H+ + UDP-N-acetylmuramoyl-L-alanyl-D-glutamyl-6-carboxy-L-lysyl-D-alanyl- D-alanine  (cytosol)

6. rxn03012 (rxn03012_c), EC 3.5.99.-
   L-2-Amino-6-oxopimelate → H2O + H+ + tetrahydrodipicolinate  (cytosol)

7. Acetyl-CoA:L-2,3,4,5-tetrahydrodipicolinate N2-acetyltransferase (rxn03030_c), EC 2.3.1.89
   H2O + Acetyl-CoA + tetrahydrodipicolinate ⇌ CoA + L-2-Acetamido-6-oxopimelate  (cytosol)
   Genes: 1350466_._4_._peg_._1010

Genes: 1350466_._4_._peg_._1010, 1350466_._4_._peg_._935, 1350466_._4_._peg_._1009, 1350466_._4_._peg_._540